Path2Models BMID000000141674: Phenylalanine, tyrosine and tryptophan biosynthesis
Organism: Methanocella conradii (strain DSM 24694 / JCM 17849 / CGMCC 1.5162 / HZ254)
29 reactions and 21 genes.
The model assigns no subsystems; reactions are grouped by the KEGG pathway of their KEGG reaction, so a group may be only a fragment of its pathway. Arrows are two-way because the pipeline did not curate directions.

1. L-serine hydro-lyase [adding 1-C-(indol-3-yl)glycerol 3-phosphate; L-tryptophan and glyceraldehyde-3-phosphate-forming] (MNXR5139_i), EC 4.2.1.20
   H2O + D-glyceraldehyde 3-phosphate + L-tryptophan zwitterion <=> L-serine + (1S,2R)-1-C-(indol-3-yl)glycerol 3-phosphate(2-)  (intracellular)
   Genes: trpB [Mtc_0378] or trpA [Mtc_0379] or MTC_RS07570 [Mtc_1520]

2. (1S,2R)-1-C-(indol-3-yl)glycerol 3-phosphate D-glyceraldehyde-3-phosphate-lyase (MNXR5141_i), EC 4.1.2.8, 4.2.1.20
   indole + D-glyceraldehyde 3-phosphate <=> (1S,2R)-1-C-(indol-3-yl)glycerol 3-phosphate(2-)  (intracellular)
   Genes: trpA [Mtc_0379]

3. 1-(2-Carboxyphenylamino)-1-deoxy-D-ribulose-5-phosphate carboxy-lyase(cyclizing) (MNXR3091_i), EC 4.1.1.48
   H(+) + 1-(2-carboxylatophenylamino)-1-deoxy-D-ribulose 5-phosphate(3-) <=> CO(2) + H2O + (1S,2R)-1-C-(indol-3-yl)glycerol 3-phosphate(2-)  (intracellular)
   Genes: MTC_RS01875 [Mtc_0373]

4. prephenate hydro-lyase (decarboxylating; phenylpyruvate-forming) (MNXR4404_i), EC 1.3.1.12, 4.2.1.51, 4.2.1.91
   H(+) + prephenate <=> CO(2) + H2O + keto-phenylpyruvate  (intracellular)
   Genes: pheA [Mtc_2421]

5. L-arogenate hydro-lyase (decarboxylating; L-phenylalanine-forming) (MNXR8552_i), EC 4.2.1.51, 4.2.1.91
   H(+) + L-arogenate(1-) <=> CO(2) + H2O + L-phenylalanine  (intracellular)
   Genes: pheA [Mtc_2421]

6. Prephenate:NAD+ oxidoreductase(decarboxylating) (MNXR4402_i), EC 1.3.1.12, 1.3.1.43, 1.3.1.52
   prephenate + NAD(+) <=> NADH(2-) + CO(2) + 3-(4-hydroxyphenyl)pyruvate  (intracellular)
   Genes: MTC_RS01680 [Mtc_0332]

7. L-tyrosine:2-oxoglutarate aminotransferase (MNXR32524_i), EC 2.6.1.1, 2.6.1.5, 2.6.1.57, 2.6.1.9
   2-oxoglutarate + L-tyrosine zwitterion <=> 3-(4-hydroxyphenyl)pyruvate + L-glutamate  (intracellular)
   Genes: MTC_RS06765 [Mtc_1359] or MTC_RS06865 [Mtc_1379] or hisC [Mtc_1870]

8. Prephenate:NADP+ oxidoreductase(decarboxylating) (MNXR4403_i), EC 1.3.1.13, 1.3.1.43
   CO(2) + 3-(4-hydroxyphenyl)pyruvate + NADPH <=> NADP(+) + prephenate  (intracellular)
   Genes: MTC_RS01680 [Mtc_0332]

9. Shikimate:NADP+ 3-oxidoreductase (MNXR55917_i), EC 1.1.1.25, 1.1.1.282
   H(+) + NADPH + 3-Dehydroshikimate <=> NADP(+) + shikimate  (intracellular)
   Genes: aroE [Mtc_0333]

10. ATP:shikimate 3-phosphotransferase (MNXR4842_i), EC 2.7.1.71
   H(+) + 3-phosphoshikimate + ADP <=> ATP + shikimate  (intracellular)
   Genes: MTC_RS01670 [Mtc_0330]

11. Shikimate:pyrroloquinoline-quinone 3-oxidoreductase (MNXR59365_i), EC 1.1.5.8, 1.1.99.25
   3-Dehydroshikimate + pyrroloquinoline quinol(3-) <=> pyrroloquinoline quinone + shikimate  (intracellular)
   Genes: aroE [Mtc_0333]

12. shikimate:NAD+ 3-oxidoreductase (MNXR56274_i), EC 1.1.1.-, 1.1.1.25, 1.1.1.282
   H(+) + NADH(2-) + 3-Dehydroshikimate <=> shikimate + NAD(+)  (intracellular)
   Genes: aroE [Mtc_0333]

13. R08569 (MNXR18224_i), EC 1.4.1.-, 1.4.1.24
   H2O + 2-amino-2,3,7-trideoxy-D-lyxo-hept-6-ulosonate + NAD(+) <=> H(+) + NADH(2-) + NH4(+) + (-)-3-dehydroquinate  (intracellular)
   Genes: MTC_RS06880 [Mtc_1382]

14. 3-Dehydroquinate hydro-lyase (MNXR55233_i), EC 4.2.1.10
   H2O + 3-Dehydroshikimate <=> (-)-3-dehydroquinate  (intracellular)
   Genes: aroD [Mtc_0115]

15. L-phenylalanine:NAD+ oxidoreductase (deaminating) (MNXR7121_i), EC 1.4.1.20, 1.4.1.9
   H2O + NAD(+) + L-phenylalanine <=> H(+) + NADH(2-) + NH4(+) + keto-phenylpyruvate  (intracellular)
   Genes: MTC_RS06765 [Mtc_1359] or MTC_RS06865 [Mtc_1379] or hisC [Mtc_1870]

16. chorismate pyruvate-lyase (amino-accepting; anthranilate-forming) (MNXR729_i), EC 4.1.3.27
   H(+) + anthranilate + H2O + pyruvate <=> NH4(+) + chorismate(2-)  (intracellular)
   Genes: trpE [Mtc_0374] or MTC_RS01885 [Mtc_0375]

17. 5-O-(1-Carboxyvinyl)-3-phosphoshikimate phosphate-lyase (chorismate-forming) (MNXR1160_i), EC 4.2.3.5
   chorismate(2-) + phosphate <=> 5-O-(1-carboxylatovinyl)-3-phosphonatoshikimate  (intracellular)
   Genes: aroC [Mtc_0828]

18. Phosphoenolpyruvate:3-phosphoshikimate 5-O-(1-carboxyvinyl)-transferase (MNXR4464_i), EC 2.5.1.19
   3-phosphoshikimate + phosphoenolpyruvate <=> 5-O-(1-carboxylatovinyl)-3-phosphonatoshikimate + phosphate  (intracellular)
   Genes: aroA [Mtc_0827]

19. Chorismate pyruvate-lyase (amino-accepting) (MNXR32743_i), EC 4.1.3.27
   H(+) + anthranilate + pyruvate + L-glutamate <=> chorismate(2-) + L-glutamine zwitterion  (intracellular)
   Genes: trpE [Mtc_0374] or MTC_RS01885 [Mtc_0375]

20. Chorismate pyruvatemutase (MNXR1159_i), EC 5.4.99.5
   chorismate(2-) <=> prephenate  (intracellular)
   Genes: MTC_RS01675 [Mtc_0331]

21. L-Phenylalanine:oxygen oxidoreductase (deaminating) (MNXR10200_i), EC 1.4.3.2
   H2O + dioxygen + L-phenylalanine <=> NH4(+) + keto-phenylpyruvate + hydrogen peroxide  (intracellular)
   Genes: MTC_RS06765 [Mtc_1359] or MTC_RS06865 [Mtc_1379] or hisC [Mtc_1870]

22. L-Tyrosine:oxygen oxidoreductase (deaminating) (MNXR14134_i), EC 1.4.3.2
   H(+) + H2O + dioxygen + L-tyrosine zwitterion <=> H(+) + NH4(+) + 3-(4-hydroxyphenyl)pyruvate + hydrogen peroxide  (intracellular)
   Genes: MTC_RS06765 [Mtc_1359] or MTC_RS06865 [Mtc_1379] or hisC [Mtc_1870]

23. L-tyrosine:pyruvate aminotransferase (MNXR18726_i), EC 2.6.1.58
   pyruvate + L-tyrosine zwitterion <=> 3-(4-hydroxyphenyl)pyruvate + L-alanine zwitterion  (intracellular)
   Genes: MTC_RS06765 [Mtc_1359] or MTC_RS06865 [Mtc_1379] or hisC [Mtc_1870]

24. L-phenylalanine:pyruvate aminotransferase (MNXR8072_i), EC 2.6.1.58
   pyruvate + L-phenylalanine <=> keto-phenylpyruvate + L-alanine zwitterion  (intracellular)
   Genes: MTC_RS06765 [Mtc_1359] or MTC_RS06865 [Mtc_1379] or hisC [Mtc_1870]

25. L-Phenylalanine:2-oxoglutarate aminotransferase (MNXR32168_i), EC 2.6.1.1, 2.6.1.24, 2.6.1.42, 2.6.1.5, 2.6.1.57, 2.6.1.58, 2.6.1.60, 2.6.1.7, 2.6.1.9
   2-oxoglutarate + L-phenylalanine <=> keto-phenylpyruvate + L-glutamate  (intracellular)
   Genes: hisC [Mtc_1870] or MTC_RS06765 [Mtc_1359] or MTC_RS06865 [Mtc_1379]

26. L-serine hydro-lyase (adding indole; L-tryptophan-forming) (MNXR5140_i), EC 4.2.1.122, 4.2.1.20
   H2O + L-tryptophan zwitterion <=> indole + L-serine  (intracellular)
   Genes: trpB [Mtc_0378] or MTC_RS07570 [Mtc_1520] or trpA [Mtc_0379]

27. N-(5-Phospho-D-ribosyl)anthranilate:pyrophosphate phosphoribosyl-transferase (MNXR55047_i), EC 2.4.2.18
   anthranilate + 5-phosphoribosyl diphosphate <=> diphosphate(3-) + N-(5-phosphonato-beta-D-ribosyl)anthranilate  (intracellular)
   Genes: trpD [Mtc_0376]

28. N-(5-Phospho-beta-D-ribosyl)anthranilate ketol-isomerase (MNXR4422_i), EC 5.3.1.24
   N-(5-phosphonato-beta-D-ribosyl)anthranilate <=> 1-(2-carboxylatophenylamino)-1-deoxy-D-ribulose 5-phosphate(3-)  (intracellular)
   Genes: MTC_RS01895 [Mtc_0377]

29. R08568 (MNXR18223_i), EC 2.2.1.10
   2-amino-2,3,7-trideoxy-D-lyxo-hept-6-ulosonate + 2,3-dioxopropyl phosphate <=> 1-deoxy-D-threo-hexo-2,5-diulose 6-phosphate + L-aspartate 4-semialdehyde  (intracellular)
   Genes: MTC_RS06885 [Mtc_1383]

Genes: trpB, trpA, MTC_RS07570, MTC_RS06765, MTC_RS06865, hisC, aroC, MTC_RS01875, MTC_RS01895, trpD, trpE, MTC_RS01885, MTC_RS01675, pheA, MTC_RS01680, aroA, MTC_RS01670, aroE, aroD, MTC_RS06880, MTC_RS06885